AGORA2 Salmonella enterica subsp enterica serovar Enteritidis str 639016 6: Fatty acid oxidation
Organism: Salmonella enterica subsp enterica serovar Enteritidis str 639016 6
10 reactions and 7 genes.

1. acetyl-CoA C-acyltransferase (butanoyl-CoA) (r) (ACACT2r), EC 2.3.1.16
   Acetyl-CoA + Butanoyl-CoA <-> 3-Oxohexanoyl-CoA + CoA  (cytosol)
   Genes: (SEEE0166_RS27230 or SEEE0166_RS25405) or (SEEE0166_RS36060 or SEEE0166_RS27230 or SEEE0166_RS25405)
   MetaNetX MNXR343

2. acetyl-CoA C-acyltransferase (hexanoyl-CoA) (r) (ACACT3r), EC 2.3.1.16
   Acetyl-CoA + Hexanoyl-CoA (n-C6:0CoA) <-> 3-Oxooctanoyl-CoA + CoA  (cytosol)
   Genes: SEEE0166_RS25405 or SEEE0166_RS27230
   MetaNetX MNXR344

3. acetyl-CoA C-acyltransferase (octanoyl-CoA) (r) (ACACT4r), EC 2.3.1.16
   Acetyl-CoA + Octanoyl-CoA (n-C8:0CoA) <-> 3-Oxodecanoyl-CoA + CoA  (cytosol)
   Genes: SEEE0166_RS27230 or SEEE0166_RS25405
   MetaNetX MNXR345

4. acetyl-CoA C-acyltransferase (decanoyl-CoA) (r) (ACACT5r), EC 2.3.1.16
   Acetyl-CoA + Decanoyl-CoA (n-C10:0CoA) <-> 3-Oxododecanoyl-CoA + CoA  (cytosol)
   Genes: SEEE0166_RS27230 or SEEE0166_RS25405
   MetaNetX MNXR346

5. acetyl-CoA C-acyltransferase (dodecanoyl-CoA) (r) (ACACT6r), EC 2.3.1.16
   Acetyl-CoA + Dodecanoyl-CoA (n-C12:0CoA) <-> 3-Oxotetradecanoyl-CoA + CoA  (cytosol)
   Genes: SEEE0166_RS25405 or SEEE0166_RS27230
   MetaNetX MNXR347

6. acetyl-CoA C-acyltransferase (tetradecanoyl-CoA) (r) (ACACT7r), EC 2.3.1.16
   Acetyl-CoA + Tetradecanoyl-CoA (n-C14:0CoA) <-> 3-oxopalmitoyl-CoA(4-) + CoA  (cytosol)
   Genes: SEEE0166_RS25405 or SEEE0166_RS27230
   MetaNetX MNXR348

7. Acetyl Coenzyme A Acp Transacylase (ACOATA), EC 2.3.1.38
   acyl carrier protein + Acetyl-CoA <-> Acetyl-ACP + CoA  (cytosol)
   Genes: SEEE0166_RS41090 and SEEE0166_RS41110
   MetaNetX MNXR35617

8. Butyrobetainyl-CoA conversion to crotonobetainyl-CoA (BBTCOAOX)
   gamma-butyrobetainyl-CoA + NAD+ <-> crotonobetainyl-CoA + H+ + NADH  (cytosol)

9. crotonobetainyl-CoA: carnitine CoA transferase (CRNCBCT), EC 2.8.3.21
   L-Carnitine + crotonobetainyl-CoA <-> L-Carnitinyl-CoA + crotonobetaine  (cytosol)
   Genes: SEEE0166_RS34175
   MetaNetX MNXR94174

10. Malonyl Coenzyme A-Acp Transacylase (MCOATA), EC 2.3.1.85
   acyl carrier protein + Malonyl-CoA <-> CoA + Malonyl-[acyl-carrier protein]  (cytosol)
   Genes: SEEE0166_RS41095
   MetaNetX MNXR35619

Genes: SEEE0166_RS27230, SEEE0166_RS25405, SEEE0166_RS36060, SEEE0166_RS41090, SEEE0166_RS41110, SEEE0166_RS34175, SEEE0166_RS41095